# Cardiolipin Biosynthesis CL(i-13:0/i-14:0/i-14:0/i-15:0) (SMP0057692, PW058617)

Organism: Homo sapiens
Category: Disease

## Summary
Cardiolipin (CL) is an important component of the inner mitochondrial membrane where it constitutes about 20% of the total lipid composition. It is essential for the optimal function of numerous enzymes that are involved in mitochondrial energy metabolism. (Wikipedia) Cardiolipin biosynthesis occurs mainly in the mitochondria, but there also exists an alternative synthesis route for CDP-diacylglycerol that takes place in the endoplasmic reticulum. This second route may supplement this pathway. All membrane-localized enzymes are coloured dark green in the image. First, dihydroxyacetone phosphate (or glycerone phosphate) from glycolysis is used by the cytosolic enzyme glycerol-3-phosphate dehydrogenase [NAD(+)] to synthesize sn-glycerol 3-phosphate. Second, the mitochondrial outer membrane enzyme glycerol-3-phosphate acyltransferase esterifies an acyl-group to the sn-1 position of sn-glycerol 3-phosphate to form 1-acyl-sn-glycerol 3-phosphate (lysophosphatidic acid or LPA). Third, the enzyme 1-acyl-sn-glycerol-3-phosphate acyltransferase converts LPA into phosphatidic acid (PA or 1,2-diacyl-sn-glycerol 3-phosphate) by esterifying an acyl-group to the sn-2 position of the glycerol backbone. PA is then transferred to the inner mitochondrial membrane to continue cardiolipin synthesis. Fourth, magnesium-dependent phosphatidate cytidylyltransferase catalyzes the conversion of PA into CDP-diacylglycerol. Fifth, CDP-diacylglycerol--glycerol-3-phosphate 3-phosphatidyltransferase synthesizes phosphatidylglycerophosphate (PGP). Sixth, phosphatidylglycerophosphatase and protein-tyrosine phosphatase dephosphorylates PGP to form phosphatidylglycerol (PG). Last, cardiolipin synthase catalyzes the synthesis of cardiolipin by transferring a phosphatidyl group from a second CDP-diacylglycerol to PG. It requires a divalent metal cation cofactor. Newly synthesized cardiolipins undergo remodeling, a process carried out by the enzyme tafazzin. A mutated tafazzin gene disrupts this post-synthetic remodeling and causes Barth syndrome (BTHS), an X-linked human disease (PMID: 16973164). BTHS patients seem to lack acyl specificity and consequently, many potential cardiolipin species can exist (PMID: 16226238).

## Reactions and transport
1. NADH + Dihydroxyacetone phosphate + Hydrogen Ion => NAD + Glycerol 3-phosphate; catalyst: Glycerol-3-phosphate dehydrogenase [NAD(+)], cytoplasmic (GPD1)
2. Isotridecanoyl-CoA + Glycerol 3-phosphate => Coenzyme A + LPA(i-13:0/0:0); catalyst: Glycerol-3-phosphate acyltransferase 1, mitochondrial (GPAM)
3. LPA(i-13:0/0:0) + Isotetradecanoyl-CoA => Coenzyme A + PA(i-13:0/i-14:0); catalyst: 1-acyl-sn-glycerol-3-phosphate acyltransferase epsilon (AGPAT5)
4. Cytidine triphosphate + PA(i-13:0/i-14:0) => CDP-DG(i-13:0/i-14:0) + Pyrophosphate; catalyst: Phosphatidate cytidylyltransferase 2 (CDS2); EC 2.7.7.41
5. CDP-DG(i-13:0/i-14:0) + Glycerol 3-phosphate => Cytidine monophosphate + PGP(i-13:0/i-14:0); catalyst: CDP-diacylglycerol--glycerol-3-phosphate 3-phosphatidyltransferase, mitochondrial (PGS1); EC 2.7.8.5
6. Water + PGP(i-13:0/i-14:0) => Phosphate + PG(i-13:0/i-14:0); catalyst: Phosphatidylglycerophosphatase and protein-tyrosine phosphatase 1 (PTPMT1)
7. CDP-DG(i-14:0/i-15:0) + PG(i-13:0/i-14:0) => Cytidine monophosphate + CL(i-13:0/i-14:0/i-14:0/i-15:0); catalyst: Cardiolipin synthase (CRLS1)

## Linked pathways
Glycolysis via Dihydroxyacetone phosphate

## Proteins
Phosphatidate cytidylyltransferase 2 (CDS2, O95674); Cardiolipin synthase (CRLS1, Q9UJA2); CDP-diacylglycerol--glycerol-3-phosphate 3-phosphatidyltransferase, mitochondrial (PGS1, Q32NB8); Glycerol-3-phosphate acyltransferase 1, mitochondrial (GPAM, Q9HCL2); Glycerol-3-phosphate dehydrogenase [NAD(+)], cytoplasmic (GPD1, P21695); Phosphatidylglycerophosphatase and protein-tyrosine phosphatase 1 (PTPMT1, Q8WUK0); 1-acyl-sn-glycerol-3-phosphate acyltransferase epsilon (AGPAT5, Q9NUQ2)

## Metabolites
CDP-DG(i-13:0/i-14:0); CDP-DG(i-14:0/i-15:0); CL(i-13:0/i-14:0/i-14:0/i-15:0); Coenzyme A; Cytidine monophosphate; Cytidine triphosphate; Dihydroxyacetone phosphate; Glycerol 3-phosphate; Hydrogen Ion; Isotetradecanoyl-CoA; Isotridecanoyl-CoA; LPA(i-13:0/0:0); NAD; NADH; PA(i-13:0/i-14:0); PG(i-13:0/i-14:0); PGP(i-13:0/i-14:0); Phosphate; Pyrophosphate; Water

## References
PMID 16678169, PMID 21173190, PMID 22409430, PMID 18238778, PMID 16460752, PMID 24549054, PMID 7772607, PMID 14702039, PMID 17974005